Cardiolipin Biosynthesis CL(10:0/13:0/20:0/i-20:0) (SMP0177137, PW178829)

Organism: Homo sapiens
Category: Metabolic

Summary
Cardiolipin (CL) is an important component of the inner mitochondrial membrane where it constitutes about 20% of the total lipid composition. It is essential for the optimal function of numerous enzymes that are involved in mitochondrial energy metabolism (Wikipedia). Cardiolipin biosynthesis occurs mainly in the mitochondria, but there also exists an alternative synthesis route for CDP-diacylglycerol that takes place in the endoplasmic reticulum. This second route may supplement this pathway. All membrane-localized enzymes are coloured dark green in the image. First, dihydroxyacetone phosphate (or glycerone phosphate) from glycolysis is used by the cytosolic enzyme glycerol-3-phosphate dehydrogenase [NAD(+)] to synthesize sn-glycerol 3-phosphate. Second, the mitochondrial outer membrane enzyme glycerol-3-phosphate acyltransferase esterifies an acyl-group to the sn-1 position of sn-glycerol 3-phosphate to form 1-acyl-sn-glycerol 3-phosphate (lysophosphatidic acid or LPA). Third, the enzyme 1-acyl-sn-glycerol-3-phosphate acyltransferase converts LPA into phosphatidic acid (PA or 1,2-diacyl-sn-glycerol 3-phosphate) by esterifying an acyl-group to the sn-2 position of the glycerol backbone. PA is then transferred to the inner mitochondrial membrane to continue cardiolipin synthesis. Fourth, magnesium-dependent phosphatidate cytidylyltransferase catalyzes the conversion of PA into CDP-diacylglycerol. Fifth, CDP-diacylglycerol--glycerol-3-phosphate 3-phosphatidyltransferase synthesizes phosphatidylglycerophosphate (PGP). Sixth, phosphatidylglycerophosphatase and protein-tyrosine phosphatase dephosphorylates PGP to form phosphatidylglycerol (PG). Last, cardiolipin synthase catalyzes the synthesis of cardiolipin by transferring a phosphatidyl group from a second CDP-diacylglycerol to PG. It requires a divalent metal cation cofactor.

References
PMID 16678169, PMID 21173190, PMID 22409430, PMID 18238778, PMID 16460752, PMID 24549054, PMID 7772607, PMID 14702039, PMID 17974005